AGORA2 Campylobacter coli RM2228: Phenylalanine metabolism
Organism: Campylobacter coli RM2228
11 reactions and 14 genes.

1. 3-deoxy-D-arabino-heptulosonate 7-phosphate synthetase (DDPA), EC 4.1.2.15
   D-Erythrose 4-phosphate + H2O + Phosphoenolpyruvate -> 2-Dehydro-3-deoxy-D-arabino-heptonate 7-phosphate + phosphate  (cytosol)
   Genes: CCO_RS01035 and unknown genes

2. 3-dehydroquinate synthase (DHQS), EC 4.2.3.4
   2-Dehydro-3-deoxy-D-arabino-heptonate 7-phosphate -> 3-Dehydroquinate + phosphate  (cytosol)
   Genes: CCO_RS06515 or WP_002779005.1

3. 3-dehydroquinate dehydratase, irreversible (DHQTi), EC 4.2.1.10
   3-Dehydroquinate -> 3-Dehydroshikimate + H2O  (cytosol)
   Genes: CCO_RS06125 or aroQ

4. shikimate dehydrogenase (SHK3Dr), EC 1.1.1.25
   3-Dehydroshikimate + H+ + NADPH <-> NADP+ + Shikimate  (cytosol)
   Genes: CCO_RS04925 or WP_002778379.1

5. shikimate kinase (SHKK), EC 2.7.1.71
   ATP + Shikimate -> ADP + H+ + Shikimate 5-phosphate  (cytosol)
   Genes: 306254.7.1022_1.peg

6. 3-phosphoshikimate 1-carboxyvinyltransferase (PSCVT), EC 2.5.1.19
   Phosphoenolpyruvate + Shikimate 5-phosphate <-> 5-O-(1-Carboxyvinyl)-3-phosphoshikimate + phosphate  (cytosol)
   Genes: 306254.7.17_6.peg

7. chorismate synthase (CHORS), EC 4.2.3.5
   5-O-(1-Carboxyvinyl)-3-phosphoshikimate -> chorismate + phosphate  (cytosol)
   Genes: 306254.7.1194_9.peg

8. chorismate mutase (CHORM), EC 5.4.99.5
   chorismate -> Prephenate  (cytosol)
   Genes: 306254.7.899_10_13.peg

9. L-arogenate:2-oxoglutarate aminotransferase (LARGNAT), EC 2.6.1.57
   L-Arogenate + Oxaloacetate <-> L-aspartate + Prephenate  (cytosol)
   Genes: 306254.7.1094_21.peg or 306254.7.180_21.peg or 306254.7.900_17_20.peg or 306254.7.900_17_20.peg

10. prephenate dehydratase (PPNDH), EC 4.2.1.51
   H+ + Prephenate -> CO2 + H2O + keto-phenylpyruvate  (cytosol)
   Genes: 306254.7.899_10_13.peg

11. Phenylalanine Transaminase (PHETA1), EC 2.6.1.1, 2.6.1.42, 2.6.1.5, 2.6.1.57, 2.6.1.58, 2.6.1.9
   2-Oxoglutarate + L-phenylalanine <-> L-glutamate + keto-phenylpyruvate  (cytosol)
   Genes: 306254.7.1094_21.peg or 306254.7.180_21.peg or 306254.7.900_17_20.peg or 306254.7.900_17_20.peg

Genes: 306254.7.899_10_13.peg, 306254.7.1194_9.peg, CCO_RS01035, CCO_RS06515, WP_002779005.1, CCO_RS06125, aroQ, 306254.7.1094_21.peg, 306254.7.180_21.peg, 306254.7.900_17_20.peg, 306254.7.17_6.peg, CCO_RS04925, WP_002778379.1, 306254.7.1022_1.peg